RNA degradation - Novosphingobium sp. ES2-1
KEGG pathway novo03018
Organism: Novosphingobium sp. ES2-1 (Prokaryotes > Bacteria > Alphaproteobacteria > Novosphingobium)
Projected from a reference pathway through KEGG orthologs, so not all of it need apply to this organism.
Only part of this genome's gene assignments is listed here.
Class: Genetic Information Processing > Folding, sorting and degradation

The correct processing, quality control and turnover of cellular RNA molecules are critical to many aspects in the expression of genetic information. In eukaryotes, two major pathways of mRNA decay exist and both pathways are initiated by poly(A) shortening of the mRNA. In the 5' to 3' pathway, this is followed by decapping which then permits the 5' to 3' exonucleolytic degradation of transcripts. In the 3' to 5' pathway, the exosome, a large multisubunit complex, plays a key role. The exosome exists in archaeal cells, too. In bacteria, endoribonuclease E, a key enzyme involved in RNA decay and processing, organizes a protein complex called degradosome. RNase E or R interacts with the phosphate-dependent exoribonuclease polynucleotide phosphorylase, DEAD-box helicases, and additional factors in the RNA-degrading complex.

## Genes
  IM701_04750: RNA degradosome polyphosphate kinase [K00937; EC 2.7.4.1]
  pnp (IM701_04255): (GenBank) polyribonucleotide nucleotidyltransferase [K00962; EC 2.7.7.8]
  IM701_03775: CCA tRNA nucleotidyltransferase [K00970; EC 2.7.7.19]
  eno (IM701_06340): (GenBank) phosphopyruvate hydratase [K01689; EC 4.2.1.11]
  rho (IM701_15205): transcription termination factor Rho [K03628]
  recQ (IM701_19340): (GenBank) DNA helicase RecQ [K03654; EC 5.6.2.4]
  hfq (IM701_07055): host factor-I protein [K03666]
  dnaK (IM701_06815): molecular chaperone DnaK [K04043]
  groL (IM701_14775): (GenBank) chaperonin GroEL [K04077; EC 5.6.1.7]
  IM701_05160: DEAD\/DEAH box helicase [K05592; EC 5.6.2.7]
  IM701_05850: ribonuclease E\/G [K08300; EC 3.1.26.12]
  IM701_00380: DEAD\/DEAH box helicase [K11927; EC 5.6.2.7]
  IM701_07165: VacB\/RNase II family 3'-5' exoribonuclease [K12573; EC 3.1.13.1]
  IM701_06020: ribonuclease J [K12574; EC 3.1.-.-]
